# Cardiolipin Biosynthesis CL(i-13:0/i-15:0/i-24:0/i-24:0) (SMP0058186, PW059111)

Organism: Homo sapiens
Category: Metabolite Pathway / Disease

## Reactions
1. NADH + Dihydroxyacetone phosphate + Hydrogen Ion => NAD + Glycerol 3-phosphate; catalyst: Glycerol-3-phosphate dehydrogenase [NAD(+)], cytoplasmic (GPD1)
2. Isotridecanoyl-CoA + Glycerol 3-phosphate => Coenzyme A + LPA(i-13:0/0:0); catalyst: Glycerol-3-phosphate acyltransferase 1, mitochondrial (GPAM)
3. LPA(i-13:0/0:0) + Isopentadecanoyl-CoA => Coenzyme A + PA(i-13:0/i-15:0); catalyst: 1-acyl-sn-glycerol-3-phosphate acyltransferase epsilon (AGPAT5)
4. PA(i-13:0/i-15:0) + Cytidine triphosphate => CDP-DG(i-13:0/i-15:0) + Pyrophosphate; catalyst: Phosphatidate cytidylyltransferase 2 (CDS2); EC 2.7.7.41
5. CDP-DG(i-13:0/i-15:0) + Glycerol 3-phosphate => Cytidine monophosphate + PGP(i-13:0/i-15:0); catalyst: CDP-diacylglycerol--glycerol-3-phosphate 3-phosphatidyltransferase, mitochondrial (PGS1); EC 2.7.8.5
6. Water + PGP(i-13:0/i-15:0) => PG(i-13:0/i-15:0) + Phosphate; catalyst: Phosphatidylglycerophosphatase and protein-tyrosine phosphatase 1 (PTPMT1)
7. PG(i-13:0/i-15:0) + CDP-DG(i-24:0/i-24:0) => Cytidine monophosphate + CL(i-13:0/i-15:0/i-24:0/i-24:0); catalyst: Cardiolipin synthase (CRLS1)

## Linked pathways
Glycolysis via Dihydroxyacetone phosphate

## Proteins
Phosphatidate cytidylyltransferase 2 (CDS2, O95674); Cardiolipin synthase (CRLS1, Q9UJA2); CDP-diacylglycerol--glycerol-3-phosphate 3-phosphatidyltransferase, mitochondrial (PGS1, Q32NB8); Glycerol-3-phosphate acyltransferase 1, mitochondrial (GPAM, Q9HCL2); Glycerol-3-phosphate dehydrogenase [NAD(+)], cytoplasmic (GPD1, P21695); Phosphatidylglycerophosphatase and protein-tyrosine phosphatase 1 (PTPMT1, Q8WUK0); 1-acyl-sn-glycerol-3-phosphate acyltransferase epsilon (AGPAT5, Q9NUQ2)

## Metabolites
CDP-DG(i-13:0/i-15:0); CDP-DG(i-24:0/i-24:0); CL(i-13:0/i-15:0/i-24:0/i-24:0); Coenzyme A; Cytidine monophosphate; Cytidine triphosphate; Dihydroxyacetone phosphate; Glycerol 3-phosphate; Hydrogen Ion; Isopentadecanoyl-CoA; Isotridecanoyl-CoA; LPA(i-13:0/0:0); NAD; NADH; PA(i-13:0/i-15:0); PG(i-13:0/i-15:0); PGP(i-13:0/i-15:0); Phosphate; Pyrophosphate; Water

## Description
Cardiolipin (CL) is an important component of the inner mitochondrial membrane where it constitutes about 20% of the total lipid composition. It is essential for the optimal function of numerous enzymes that are involved in mitochondrial energy metabolism. (Wikipedia) Cardiolipin biosynthesis occurs mainly in the mitochondria, but there also exists an alternative synthesis route for CDP-diacylglycerol that takes place in the endoplasmic reticulum. This second route may supplement this pathway. All membrane-localized enzymes are coloured dark green in the image. First, dihydroxyacetone phosphate (or glycerone phosphate) from glycolysis is used by the cytosolic enzyme glycerol-3-phosphate dehydrogenase [NAD(+)] to synthesize sn-glycerol 3-phosphate. Second, the mitochondrial outer membrane enzyme glycerol-3-phosphate acyltransferase esterifies an acyl-group to the sn-1 position of sn-glycerol 3-phosphate to form 1-acyl-sn-glycerol 3-phosphate (lysophosphatidic acid or LPA). Third, the enzyme 1-acyl-sn-glycerol-3-phosphate acyltransferase converts LPA into phosphatidic acid (PA or 1,2-diacyl-sn-glycerol 3-phosphate) by esterifying an acyl-group to the sn-2 position of the glycerol backbone. PA is then transferred to the inner mitochondrial membrane to continue cardiolipin synthesis. Fourth, magnesium-dependent phosphatidate cytidylyltransferase catalyzes the conversion of PA into CDP-diacylglycerol. Fifth, CDP-diacylglycerol--glycerol-3-phosphate 3-phosphatidyltransferase synthesizes phosphatidylglycerophosphate (PGP). Sixth, phosphatidylglycerophosphatase and protein-tyrosine phosphatase dephosphorylates PGP to form phosphatidylglycerol (PG). Last, cardiolipin synthase catalyzes the synthesis of cardiolipin by transferring a phosphatidyl group from a second CDP-diacylglycerol to PG. It requires a divalent metal cation cofactor. Newly synthesized cardiolipins undergo remodeling, a process carried out by the enzyme tafazzin. A mutated tafazzin gene disrupts this post-synthetic remodeling and causes Barth syndrome (BTHS), an X-linked human disease (PMID: 16973164). BTHS patients seem to lack acyl specificity and consequently, many potential cardiolipin species can exist (PMID: 16226238).

## References
PMID 16678169, PMID 21173190, PMID 22409430, PMID 18238778, PMID 16460752, PMID 24549054, PMID 7772607, PMID 14702039, PMID 17974005